Luo2022 - iLJ1162-genome-scale metabolic network Shewanella oneidensis MR-1 (matthew169169/aivc): Nicotinate and nicotinamide metabolism
Organism: Shewanella oneidensis MR-1
19 reactions and 21 genes.
The model file names no subsystems; reactions are grouped by the subsystem or pathway that their identifiers have in BiGG, VMH, KEGG or MetaCyc, so a group may be only a fragment of its pathway.

- NAD + NADPH -> NADH + NADP in the cytosol. NADPH:NAD+ oxidoreductase (B-specific) (EC 1.6.1.3), encoded by SO_3740 and SO_3741. Rhea 11695; KEGG R00112; MetaNetX MNXR101898.
- ATP + NAD -> NADP + ADP + H+ in the cytosol. ATP:NAD+ 2'-phosphotransferase (EC 2.7.1.23), encoded by SO_1523 or SO_3077. Rhea 18632; KEGG R00104; MetaNetX MNXR101882.
- O2 + L-Aspartate -> H2O2 + Iminoaspartate in the cytosol. L aspartate oxygen oxidoreductase (EC 1.4.3.16), encoded by SO_1341. Rhea 25879; KEGG R00481; MetaNetX MNXR96094.
- Glycerone-phosphate + Iminoaspartate -> 2 H2O + Phosphate + H+ + Quinolinate in the cytosol. glycerone phosphate iminosuccinate alkyltransferase cyclizing (EC 2.5.1.72), encoded by SO_2342. Rhea 25891; KEGG R04292; MetaNetX MNXR103400.
- H+ + PRPP + Quinolinate -> CO2 + PPi + Nicotinate ribonucleotide in the cytosol. Nicotinate nucleotide pyrophosphate phosphoribosyltransferase carboxylating (EC 2.4.2.19), encoded by SO_0419. Rhea 12736; KEGG R03348; MetaNetX MNXR101980.
- H2O + Nicotinate ribonucleotide -> Phosphate + Nicotinate D-ribonucleoside in the cytosol. Nicotinate D-ribonucleotide phosphohydrolase (EC 3.1.3.5), encoded by SO_2001 or SO_3317 or SO_3435. Rhea 30938; KEGG R03346; MetaNetX MNXR102027.
- Phosphate + Nicotinate D-ribonucleoside <-> H+ + Niacin + Ribose 1-phosphate in the cytosol. Nicotinate D-ribonucleoside:orthophosphate ribosyltransferase (EC 2.4.2.1), encoded by SO_0092 or SO_1221 or SO_2719 or SO_4467. KEGG R02295; MetaNetX MNXR102011.
- Phosphate + N-Ribosylnicotinamide <-> H+ + Nicotinamide + Ribose 1-phosphate in the cytosol. N-Ribosylnicotinamide:orthophosphate ribosyltransferase (EC 2.4.2.1), encoded by SO_0092 or SO_2719 or SO_1221 or SO_4297 or SO_4467. KEGG R02294; MetaNetX MNXR103048.
- PRPP + Nicotinamide -> PPi + Nicotinamide ribonucleotide in the cytosol. nicotinamide D ribonucleotide diphosphate phospho alpha D ribosyltransferase (EC 2.4.2.12), encoded by SO_1981. Rhea 16152; KEGG R01271; MetaNetX MNXR101911.
- H2O + Nicotinamide ribonucleotide -> Phosphate + N-Ribosylnicotinamide in the cytosol. Nicotinamide ribonucleotide phosphohydrolase (EC 3.1.3.5), encoded by SO_2001 or SO_3317. Rhea 30818; KEGG R02323; MetaNetX MNXR101970.
- ATP + N-Ribosylnicotinamide -> ADP + H+ + Nicotinamide ribonucleotide in the cytosol. ATP:N-ribosylnicotinamide 5'-phosphotransferase (EC 2.7.1.22), encoded by SO_3533. Rhea 14020; KEGG R02324; MetaNetX MNXR104069.
- ATP + Nicotinamide ribonucleotide -> NAD + PPi in the cytosol. ATP:nicotinamide-nucleotide adenylyltransferase (EC 2.7.7.18), encoded by SO_1171. Rhea 21363; KEGG R00137; MetaNetX MNXR95841.
- H2O + Nicotinamide ribonucleotide -> NH3 + Nicotinate ribonucleotide in the cytosol. Nicotinamide-D-ribonucleotide amidohydrolase (EC 3.5.1.42), encoded by SO_0272. Rhea 12403; KEGG R02322; MetaNetX MNXR101969.
- ATP + Nicotinate ribonucleotide -> PPi + Deamido-NAD in the cytosol. ATP:nicotinamide-nucleotide adenylyltransferase (EC 2.7.7.18), encoded by SO_1171. Rhea 22863; KEGG R03005; MetaNetX MNXR101978.
- ATP + NH3 + Deamido-NAD -> NAD + PPi + AMP + 2 H+ in the cytosol. deamido NAD plus ammonia ligase AMP forming (EC 6.3.5.1), encoded by SO_2021. Rhea 21191; KEGG R00189; MetaNetX MNXR101897.
- H2O + Deamido-NAD -> AMP + 2 H+ + Nicotinate ribonucleotide in the cytosol. Deamino-NAD+ nucleotidohydrolase (EC 3.6.1.9), encoded by SO_3442. KEGG R03004; MetaNetX MNXR97624.
- H2O + ATP + L-Glutamine + Deamido-NAD -> NAD + PPi + AMP + L-Glutamate + 2 H+ in the cytosol. Deamido-NAD+:L-glutamine amido-ligase (AMP-forming) (EC 6.3.5.1), encoded by SO_2021. Rhea 24387; KEGG R00257; MetaNetX MNXR97678.
- H2O + NAD -> AMP + 2 H+ + Nicotinamide ribonucleotide in the cytosol. NAD+ phosphohydrolase (EC 3.6.1.9), encoded by SO_3442. Rhea 11803; KEGG R00103; MetaNetX MNXR101861.
- H2O + NADP -> NAD + Phosphate in the cytosol. NADP+ 2'-phosphohydrolase (EC 3.1.3.2), encoded by SO_3435. Rhea 28053; KEGG R00118; MetaNetX MNXR101798.

Genes: SO_2342, SO_2001, SO_3317, SO_3435, SO_0419, SO_1981, SO_1171, SO_0092, SO_2719, SO_1221, SO_4297, SO_4467, SO_3740, SO_3741, SO_3533, SO_1523, SO_3077, SO_1341, SO_2021, SO_0272, SO_3442